AGORA2 Streptococcus mutans NFSM2: Arginine and proline metabolism
Organism: Streptococcus mutans NFSM2
20 reactions and 22 genes.

- N-acetyl-L-glutamate(2-) + ATP -> N-acetyl-L-gamma-glutamyl phosphate(3-) + ADP in the cytosol. acetylglutamate kinase (EC 2.7.2.8), encoded by 857141.3.981_19_1.peg.
- N(2)-acetyl-L-ornithine + 2-Oxoglutarate <-> 2-acetamido-5-oxopentanoate + L-glutamate in the cytosol. acetylornithine transaminase (EC 2.6.1.11), encoded by 857141.3.982_7.peg.
- ATP + L-glutamate -> ADP + L-Glutamate 5-phosphate in the cytosol. glutamate 5-kinase (EC 2.7.2.11), encoded by 857141.3.1038.peg.
- S-Adenosyl-L-methionine + H+ -> S-Adenosylmethioninamine + CO2 in the cytosol. Adenosylmethionine Decarboxylase (EC 4.1.1.50), no gene assigned.
- agmatinium(2+) + H2O -> N-Carbamoylputrescine + Ammonium in the cytosol. Agmantine deiminase (EC 3.5.3.12), encoded by SMU52_RS05990 or WP_002262731.1.
- 4-Guanidinobutanamide + H2O -> 4-Guanidinobutanoate + Ammonium in the cytosol. amidase (EC 3.5.1.4), encoded by SMU52_RS08580.
- 4-Aminobutanoate + L-arginine <-> 4-Guanidinobutanoate + Ornithine in the cytosol. L-Arginine:glycine amidinotransferase, encoded by SMU52_RS02020.
- H2O + 2-Phenylacetamide -> Ammonium + phenylacetate in the cytosol. amidase (EC 3.5.1.4), encoded by SMU52_RS08580.
- Acetamide + H2O -> Acetate + Ammonium in the cytosol. amidase (EC 3.5.1.4), encoded by SMU52_RS08580.
- Acrylamide + H2O -> acrylate + Ammonium in the cytosol. amidase (EC 3.5.1.4), encoded by SMU52_RS08580.
- ATP + CO2 + Ammonium <-> ADP + Carbamoyl phosphate + 2 H+ in the cytosol. Carbamate kinase (EC 2.7.2.2), encoded by SMU52_RS05985 or arcC.
- N(2)-acetyl-L-ornithine + Carbamoyl phosphate -> N-Acetyl-L-citrulline + phosphate in the cytosol. N-acetylornithine carbamoyltransferase (EC 2.1.3.9), encoded by WP_002263527.1 or SMU52_RS04835.
- 2-Oxoglutarate + erythro-4-hydroxy-L-glutamate(1-) -> 4-hydroxy-2-oxoglutarate(2-) + L-glutamate in the cytosol. L-Erythro-4-Hydroxyglutamate:2-Oxoglutarate Aminotransferase (EC 2.6.1.1), encoded by WP_002263716.1 or SMU52_RS04670 or SMU52_RS00600 or SMU52_RS03325.
- gamma-glutamyl-gamma-butyraldehyde + H2O + NADP+ <-> gamma-glutamyl-gamma aminobutyric acid + 2 H+ + NADPH in the cytosol. gamma-glutamyl-gamma aminobutyric acid dehydrogenase (EC 1.2.1.-), encoded by SMU52_RS03710 or WP_002279763.1.
- gamma-glutamyl-gamma-butyraldehyde + H2O + NAD+ <-> gamma-glutamyl-gamma aminobutyric acid + 2 H+ + NADH in the cytosol. Gamma-glutamyl-gamma aminobutyric acid dehydrogenase, NAD (EC 1.2.1.-), encoded by WP_002279763.1 or SMU52_RS03710.
- 5-Methylthioadenosine + H2O -> 5-Methylthio-D-ribose + Adenine in the cytosol. methylthioadenosine nucleosidase (EC 3.2.2.16), encoded by SMU52_RS06195 and SMU52_RS06195.
- NADP+ + L-proline <-> 1-Pyrroline-5-carboxylate + 2 H+ + NADPH in the cytosol. L-ProlineNADP+ 5-oxidoreductase (EC 1.5.1.2), encoded by WP_002263447.1 or SMU52_RS03855.
- NAD+ + L-proline -> 1-Pyrroline-5-carboxylate + 2 H+ + NADH in the cytosol. L-ProlineNAD+ 5-Oxidoreductase (EC 1.5.1.2, 1.5.99.8), encoded by WP_002263447.1 or SMU52_RS03855.
- Putrescine + Spermidine <-> trimethylenediaminium + Homospermidine in the cytosol. Spermidine:putrescine 4-aminobutyltransferase, encoded by WP_002262596.1 or SMU52_RS07655.
- 2 Putrescine <-> Homospermidine + Ammonium in the cytosol. Putrescine:putrescine 4-aminobutyltransferase (ammonia-forming), encoded by WP_002262596.1 or SMU52_RS07655.

Genes: 857141.3.981_19_1.peg, WP_002263527.1, SMU52_RS04835, 857141.3.982_7.peg, SMU52_RS05990, WP_002262731.1, SMU52_RS08580, SMU52_RS02020, SMU52_RS05985, arcC, WP_002263716.1, SMU52_RS04670, SMU52_RS00600, SMU52_RS03325, SMU52_RS03710, WP_002279763.1, 857141.3.1038.peg, SMU52_RS06195, WP_002263447.1, SMU52_RS03855, WP_002262596.1, SMU52_RS07655